A KEGG organism pathway
Organism: Bifidobacterium breve 689b (Prokaryotes > Bacteria > Actinomycetota > Bifidobacterium)
Derived from the reference map by orthology, which does not show that the pathway is active here.

[Genes]
* B689b_0332: D-alanine--D-alanine ligase [K01921; EC 6.3.2.4]
* B689b_0540: Alanine racemase [K01775; EC 5.1.1.1]
* B689b_1290: UDP-N-acetylmuramoyl-tripeptide--D-alanyl-D-alanine ligase [K01929; EC 6.3.2.10]
* B689b_1289: Phospho-N-acetylmuramoyl-pentapeptide-transferase [K01000; EC 2.7.8.13]
* B689b_1286: UDP-N-acetylglucosamine--N-acetylmuramyl-(pentapeptide) pyrophosphoryl-undecaprenol N-acetylglucosamine transferase [K02563; EC 2.4.1.227]

Name of this pathway: Vancomycin resistance - Bifidobacterium breve 689b
KEGG pathway bbrv01502
Class: Human Diseases > Drug resistance: antimicrobial
